One subsystem of ModelinRefCondition_gdp_c (bgoli/cbmpy-dev), a genome-scale metabolic model of an organism or community that the file does not name: 19 reactions.
The model file names no subsystems; reactions are grouped by the subsystem or pathway that their identifiers have in BiGG, VMH, KEGG or MetaCyc, so a group may be only a fragment of its pathway.

1. tyrosine transaminase, EC 2.6.1.1, 2.6.1.5, 2.6.1.57
   2-Oxoglutarate + L-Tyrosine <=> 3-(4-Hydroxyphenyl)pyruvate + L-Glutamate  (cytosol)

2. phenylalanine transaminase, EC 2.6.1.1, 2.6.1.5, 2.6.1.57
   2-Oxoglutarate + L-Phenylalanine <=> L-Glutamate + Phenylpyruvate  (cytosol)

3. shikimate kinase, EC 2.7.1.71
   ATP + Shikimate => ADP + H+ + Shikimate 5-phosphate  (cytosol)

4. chorismate synthase, EC 4.2.3.5
   5-O-(1-Carboxyvinyl)-3-phosphoshikimate => Phosphate + chorismate  (cytosol)

5. anthranilate synthase, EC 4.1.3.27
   L-Glutamine + chorismate => H+ + L-Glutamate + Pyruvate + Anthranilate  (cytosol)

6. anthranilate phosphoribosyltransferase, EC 2.4.2.18
   5-Phospho-alpha-D-ribose 1-diphosphate + Anthranilate => Diphosphate + N-(5-Phospho-D-ribosyl)anthranilate  (cytosol)

7. phosphoribosylanthranilate isomerase (irreversible), EC 5.3.1.24
   N-(5-Phospho-D-ribosyl)anthranilate => 1-(2-Carboxyphenylamino)-1-deoxy-D-ribulose 5-phosphate  (cytosol)

8. indole-3-glycerol-phosphate synthase, EC 4.1.1.48
   H+ + 1-(2-Carboxyphenylamino)-1-deoxy-D-ribulose 5-phosphate => CO2 + H2O + C'-(3-Indolyl)-glycerol 3-phosphate  (cytosol)

9. Tryptophan synthase (indoleglycerol phosphate), EC 4.1.2.8, 4.2.1.20
   C'-(3-Indolyl)-glycerol 3-phosphate => Glyceraldehyde 3-phosphate + Indole  (cytosol)

10. Tryptophan synthase (indole), EC 4.2.1.122, 4.2.1.20
   Indole + L-Serine <=> L-Tryptophan + H2O  (cytosol)

11. tryptophan synthase (indoleglycerol phosphate), EC 4.2.1.20
   L-Serine + C'-(3-Indolyl)-glycerol 3-phosphate => H2O + Glyceraldehyde 3-phosphate + L-Tryptophan  (cytosol)

12. chorismate mutase, EC 5.4.99.5
   chorismate => Prephenate  (cytosol)

13. prephenate dehydratase, EC 4.2.1.51, 4.2.1.91
   H+ + Prephenate => CO2 + H2O + Phenylpyruvate  (cytosol)

14. prephenate dehydrogenase, EC 1.3.1.12
   Nicotinamide adenine dinucleotide + Prephenate => Nicotinamide adenine dinucleotide - reduced + 3-(4-Hydroxyphenyl)pyruvate + CO2  (cytosol)

15. amidase, EC 3.5.1.4
   H2O + Indole-3-acetamide => Ammonium + Indole-3-acetate  (cytosol)

16. amidase, EC 3.5.1.11, 3.5.1.4
   H2O + 2-Phenylacetamide => Ammonium + Phenylacetic acid  (cytosol)

17. 3-deoxy-D-arabino-heptulosonate 7-phosphate synthetase, EC 2.5.1.54
   H2O + D-Erythrose 4-phosphate + Phosphoenolpyruvate => Phosphate + 2-Dehydro-3-deoxy-D-arabino-heptonate 7-phosphate  (cytosol)

18. 3-dehydroquinate synthase, EC 4.2.3.4
   2-Dehydro-3-deoxy-D-arabino-heptonate 7-phosphate => Phosphate + 3-Dehydroquinate  (cytosol)

19. 3-dehydroquinate dehydratase, irreversible, EC 4.2.1.10
   3-Dehydroquinate => H2O + 3-Dehydroshikimate  (cytosol)

Subsystem: Tyrosine, Tryptophan, and Phenylalanine Metabolism